Glutathione metabolism in Enterococcus faecalis B2488
Subsystem of AGORA2 Enterococcus faecalis B2488, a genome-scale metabolic model of Enterococcus faecalis B2488, version 2.01. It holds 4 reactions and 4 genes.

1. Alanyl Aminopeptidase (Cys-Gly), EC 3.4.11.1, 3.4.11.2, 3.4.11.23, 3.4.13.-, 3.4.13.18
   L-cysteinylglycine + Water → L-cysteine + Glycine  (cytosol)
   Genes: S9W_RS14860 or S9W_RS08875
   Rhea 28786; KEGG R00899; MetaNetX MNXR95828

2. Gamma-Glutamylcysteine Synthetase, EC 6.3.2.2
   ATP + L-cysteine + L-glutamate → ADP + gamma-L-Glutamyl-L-cysteine + proton + hydrogenphosphate  (cytosol)
   Genes: S9W_RS18475
   Rhea 13288; KEGG R00894; MetaNetX MNXR100074

3. Glutathione Synthetase, EC 6.3.2.3
   ATP + gamma-L-Glutamyl-L-cysteine + Glycine → ADP + Reduced glutathione + proton + hydrogenphosphate  (cytosol)
   Genes: S9W_RS18475
   Rhea 13560; KEGG R00497; MetaNetX MNXR100450

4. glutathione disulfide reductase, EC 1.8.1.7
   2 Reduced glutathione + Nicotinamide adenine dinucleotide phosphate ⇌ Oxidized glutathione + proton + Nicotinamide adenine dinucleotide phosphate - reduced  (cytosol)
   Genes: S9W_RS19290
   MetaNetX MNXR2826

Genes: S9W_RS14860, S9W_RS08875, S9W_RS18475, S9W_RS19290